Two-component system - Helicobacter pylori Puno120
KEGG pathway hep02020
Organism: Helicobacter pylori Puno120 (Prokaryotes > Bacteria > Campylobacterota > Helicobacter)
Derived from the reference map by orthology, which does not show that the pathway is active here.
Class: Environmental Information Processing > Signal transduction

Two-component signal transduction systems enable bacteria to sense, respond, and adapt to changes in their environment or in their intracellular state. Each two-component system consists of a sensor protein-histidine kinase (HK) and a response regulator (RR). In the prototypical two-component pathway, the sensor HK phosphorylates its own conserved His residue in response to a signal(s) in the environment. Subsequently, the phosphoryl group of HK is transferred onto a specific Asp residue on the RR. The activated RR can then effect changes in cellular physiology, often by regulating gene expression. Two-component pathways thus often enable cells to sense and respond to stimuli by inducing changes in transcription.

Interactions and regulation (reference wiring, genes placed by orthology)
- Acetoacetate is linked to HPPN120_01245 [atoS] (relation type not given).
- The complex of HPPN120_05135 [cheA] + HPPN120_00405 [mcp]/HPPN120_00505 [mcp]/HPPN120_00535 [mcp] + HPPN120_05140 [cheW] activates HPPN120_01925 [cheY] and HPPN120_00095 [cheV]/HPPN120_03045 [cheV]/HPPN120_05130 [cheV] by phosphorylation.

Genes
- HPPN120_02175: protease DO [K04771; EC 3.4.21.107]
- HPPN120_06525: hypothetical protein [K07796]
- HPPN120_06530: cation efflux system protein (czcA) [K07798]
- HPPN120_06535: cation efflux system protein (czcA) [K07787]
- HPPN120_00595: flagellin B [K02406]
- HPPN120_02970: flagellin A [K02406]
- fliA (HPPN120_02110): flagellar biosynthesis sigma factor [K02405]
- HPPN120_04025: flagellar motor protein MotA [K02556]
- dnaA (HPPN120_07500): chromosomal replication initiation protein [K02313]
- HPPN120_07040: carbon storage regulator [K03563]
- HPPN120_02480: glutamine synthetase [K01915; EC 6.3.1.2]
- HPPN120_01245: histidine kinase sensor protein [K07710; EC 2.7.13.3]
- HPPN120_03255: short-chain fatty acids transporter [K02106]
- HPPN120_03270: acetyl-CoA acetyltransferase [K00626; EC 2.3.1.9]
- HPPN120_03525: RNA polymerase factor sigma-54 [K03092]
- HPPN120_03130: Ni/Fe-hydrogenase, b-type cytochrome subunit [K03620]
- HPPN120_00405: methyl-accepting chemotaxis transducer (tlpC) [K03406]
- HPPN120_00505: methyl-accepting chemotaxis protein (tlpA) [K03406]
- HPPN120_00535: Methyl-accepting chemotaxis protein tlpB [K03406]
- HPPN120_05140: purine-binding chemotaxis protein (cheW) [K03408]
- HPPN120_05135: auto phosphorylating histidine kinase [K03407; EC 2.7.13.3]
- HPPN120_01925: response regulator [K03413]
- HPPN120_00095: chemotaxis protein (cheV) [K03415]
- HPPN120_03045: chemotaxis protein [K03415]
- HPPN120_05130: CheA-MCP interaction modulator [K03415]
- HPPN120_07870: ubiquinol-cytochrome c reductase, iron-sulfur subunit [K00411; EC 7.1.1.8]
- HPPN120_07875: ubiquinol-cytochrome c reductase cytochrome b subunit [K00412]
- HPPN120_07880: ubiquinol cytochrome c oxidoreductase, cytochrome c1 subunit [K00413]
- HPPN120_06000: cytochrome c-553 [K08738]
- HPPN120_00740: cbb3-type cytochrome c oxidase subunit I [K00404; EC 7.1.1.9]
- HPPN120_00745: cbb3-type cytochrome c oxidase subunit II [K00405]
- HPPN120_00750: cytochrome c oxidase, cbb3-type, CcoQ subunit [K00407]
- HPPN120_00755: cytochrome c oxidase, cbb3-type, subunit III [K00406]
- HPPN120_02995: outer-membrane protein of the hefABC efflux system HefA [K12340]
- HPPN120_07295: lipase-like protein [K12340]
